Path2Models BMID000000142287: Sulfur metabolism
Organism: Xanthomonas citri subsp. citri Aw12879
11 reactions and 11 genes.
The model assigns no subsystems; reactions are grouped by the KEGG pathway of their KEGG reaction, so a group may be only a fragment of its pathway. Arrows are two-way because the pipeline did not curate directions.

1. O3-acetyl-L-serine:hydrogen-sulfide 2-amino-2-carboxyethyltransferase (MNXR30965_i), EC 2.5.1.47, 2.5.1.49, 2.5.1.65, 4.2.99.8
   acetate + L-cysteine zwitterion <-> O-acetyl-L-serine zwitterion + hydrogen sulfide  (intracellular)
   Genes: XCAW_04034 or XCAW_04329

2. hydrogen-sulfide:NADP+ oxidoreductase (MNXR32737_i), EC 1.8.1.2, 1.8.2.2
   3 H2O + 3 NADP(+) + hydrogen sulfide <-> 3 H(+) + 3 NADPH + HSO(3)(-)  (intracellular)
   Genes: XCAW_00265 or XCAW_03226 or XCAW_04023 or XCAW_04024

3. Taurine, 2-oxoglutarate:O2 oxidoreductase (sulfite-forming) (MNXR4987_i), EC 1.14.11.17
   CO(2) + ammonioacetaldehyde + succinate(2-) + HSO(3)(-) <-> 2-oxoglutarate + taurine + dioxygen  (intracellular)
   Genes: XCAW_03749

4. adenosine 3',5'-bisphosphate,sulfite:oxidized-thioredoxin oxidoreductase (3'-phosphoadenosine-5'-phosphosulfate -forming) (MNXR4102_i), EC 1.8.4.8
   H(+) + thioredoxin disulfide + adenosine 3',5'-bisphosphate + HSO(3)(-) <-> thioredoxin + 3'-phosphoadenosine-5'-phosphosulfate  (intracellular)
   Genes: XCAW_04025

5. ATP:adenylylsulfate 3'-phosphotransferase (MNXR513_i), EC 2.7.1.25
   H(+) + 3'-phosphoadenosine-5'-phosphosulfate + ADP <-> adenosine 5'-phosphosulfate + ATP  (intracellular)
   Genes: XCAW_04021 or XCAW_03352

6. ATP:sulfate adenylyltransferase (MNXR4764_i), EC 2.7.7.4
   H(+) + ATP + sulfate <-> diphosphate(3-) + adenosine 5'-phosphosulfate  (intracellular)
   Genes: XCAW_04021 or XCAW_04022

7. 3'-Phospho-5'-adenylyl sulfate 3'-phosphohydrolase (MNXR966_i), EC 3.1.3.7
   H2O + 3'-phosphoadenosine-5'-phosphosulfate <-> adenosine 5'-phosphosulfate + phosphate  (intracellular)
   Genes: XCAW_03352 or XCAW_04021

8. ADP:sulfate adenylyltransferase (MNXR4859_i), EC 2.7.7.5
   H(+) + sulfate + ADP <-> adenosine 5'-phosphosulfate + phosphate  (intracellular)
   Genes: XCAW_04021 or XCAW_04022

9. Adenylylsulfate sulfohydrolase (MNXR5457_i), EC 3.6.2.1
   H2O + adenosine 5'-phosphosulfate <-> 2 H(+) + AMP + sulfate  (intracellular)
   Genes: XCAW_04021 or XCAW_04022

10. Hydrogen-sulfide:ferredoxin oxidoreductase (MNXR56739_i), EC 1.8.7.1
   8 H(+) + 3 reduced ferredoxin + HSO(3)(-) <-> 3 oxidized ferredoxin + 3 H2O + hydrogen sulfide  (intracellular)
   Genes: XCAW_00265 or XCAW_03226 or XCAW_04023 or XCAW_04024

11. hydrogen-sulfide:acceptor oxidoreductase (MNXR56720_i), EC 1.8.99.1
   3 H2O + hydrogen sulfide + an oxidized electron acceptor <-> 6 H(+) + AH2 + HSO(3)(-)  (intracellular)
   Genes: XCAW_00265 or XCAW_03226 or XCAW_04023 or XCAW_04024